One subsystem of KBase model GCF_001553935.1, a genome-scale metabolic model of Actinomyces oris: 6 reactions and 9 genes.
The model file names no subsystems; reactions are grouped by the subsystem or pathway that their identifiers have in BiGG, VMH, KEGG or MetaCyc, so a group may be only a fragment of its pathway.

- 2 Cytochrome c3+ + L-Lactate <-> Pyruvate + 2 H+ + 2 Cytochrome c2+ in the cytosol. (S)-Lactate:ferricytochrome-c 2-oxidoreductase (EC 1.1.2.3), encoded by AXE84_RS00270 and AXE84_RS02500.
- ATP + Phosphate + Pyruvate <-> PPi + AMP + Phosphoenolpyruvate + 2 H+ in the cytosol. ATP:pyruvate,phosphate phosphotransferase (EC 2.7.9.1), encoded by AXE84_RS06910.
- Acetyl-CoA + Formate <-> CoA + Pyruvate in the cytosol. Acetyl-CoA:formate C-acetyltransferase (EC 2.3.1.54), encoded by (AXE84_RS10490 and AXE84_RS10485) or AXE84_RS10495.
- H2O + Acetylphosphate -> Phosphate + Acetate + H+ in the cytosol. Acetyl phosphate phosphohydrolase (EC 3.6.1.7), encoded by AXE84_RS01285.
- NADP + L-Malate -> NADPH + CO2 + Pyruvate in the cytosol. (S)-Malate:NADP+ oxidoreductase(oxaloacetate-decarboxylating) (EC 1.1.1.40), encoded by AXE84_RS00935.
- H2O + (R)-S-Lactoylglutathione -> GSH + H+ + D-Lactate in the cytosol. (R)-S-Lactoylglutathione hydrolase (EC 3.1.2.6), encoded by AXE84_RS10665.

Subsystem: Pyruvate metabolism